1311.625 (emmamglass/ProbioticsAndWomensHealth): Fatty acid elongation
Organism: Streptococcus agalactiae
15 reactions and 3 genes.
The model file names no subsystems; reactions are grouped by the subsystem or pathway that their identifiers have in BiGG, VMH, KEGG or MetaCyc, so a group may be only a fragment of its pathway.
Identifiers like sagt:GBSCOH1_1524 are KEGG genes, often of other species, which seem to stand in for this genome's matching genes.

- 3-Oxopalmitoyl-CoA + NADH + H+ <-> (S)-3-Hydroxyhexadecanoyl-CoA + NAD in the cytosol. 3-Hydroxyacyl-Coa Dehydrogenase (C16:0) (EC 1.1.1.211, 1.1.1.35), encoded by sagt:GBSCOH1_1524.
- (S)-3-Hydroxyhexadecanoyl-CoA <-> (2E)-Hexadecenoyl-CoA + H2O in the cytosol. Enoyl-Coa Hydratase (C16:0) (EC 4.2.1.17, 4.2.1.74), encoded by dex:HWD60_13890.
- 3-Oxooctanoyl-CoA + NADH + H+ <-> (S)-Hydroxyoctanoyl-CoA + NAD in the cytosol. 3-Hydroxyacyl-Coa Dehydrogenase (C8:0) (EC 1.1.1.211, 1.1.1.35), encoded by sagt:GBSCOH1_1524.
- (S)-Hydroxyoctanoyl-CoA <-> (2E)-Octenoyl-CoA + H2O in the cytosol. Enoyl-Coa Hydratase (C8:0) (EC 4.2.1.17, 4.2.1.74), encoded by dex:HWD60_13890.
- (S)-3-Hydroxyacyl-CoA + NAD <-> 3-Oxoacyl-CoA + NADH + H+ in the cytosol. (3S)-3-Hydroxyacyl-CoA:NAD+ oxidoreductase (EC 1.1.1.-, 1.1.1.211, 1.1.1.35), encoded by sagt:GBSCOH1_1524.
- 3-Oxodecanoyl-CoA + NADH + H+ <-> (S)-Hydroxydecanoyl-CoA + NAD in the cytosol. 3-Hydroxyacyl-Coa Dehydrogenase (C10:0) (EC 1.1.1.211, 1.1.1.35), encoded by sagt:GBSCOH1_1524.
- (S)-Hydroxydecanoyl-CoA <-> (2E)-Decenoyl-CoA + H2O in the cytosol. Enoyl-Coa Hydratase (C10:0) (EC 4.2.1.17, 4.2.1.74), encoded by dex:HWD60_13890.
- 3-Oxododecanoyl-CoA + NADH + H+ <-> (S)-3-Hydroxydodecanoyl-CoA + NAD in the cytosol. 3-Hydroxyacyl-Coa Dehydrogenase (C12:0) (EC 1.1.1.211, 1.1.1.35), encoded by sagt:GBSCOH1_1524.
- (S)-3-Hydroxydodecanoyl-CoA <-> (2E)-Dodecenoyl-CoA + H2O in the cytosol. Enoyl-Coa Hydratase (C12:0) (EC 4.2.1.17, 4.2.1.74), encoded by dex:HWD60_13890.
- 3-Oxotetradecanoyl-CoA + NADH + H+ <-> (S)-3-Hydroxytetradecanoyl-CoA + NAD in the cytosol. 3-Hydroxyacyl-Coa Dehydrogenase (C14:0) (EC 1.1.1.211, 1.1.1.35), encoded by sagt:GBSCOH1_1524.
- (S)-3-Hydroxytetradecanoyl-CoA <-> (2E)-Tetradecenoyl-CoA + H2O in the cytosol. Enoyl-Coa Hydratase (C14:0) (EC 4.2.1.17, 4.2.1.74), encoded by dex:HWD60_13890.
- (S)-3-Hydroxyacyl-CoA <-> trans-2-Enoyl-CoA + H2O in the cytosol. (3S)-3-Hydroxyacyl-CoA hydro-lyase (EC 4.2.1.-, 4.2.1.134, 4.2.1.17), encoded by dex:HWD60_13890.
- Acetyl-CoA + Butyryl-CoA <-> CoA + 3-Oxohexanoyl-CoA in the cytosol. Acetyl-Coa C-Acyltransferase, Putative / 3-Ketoacyl-Coa Thiolase, Putative (EC 2.3.1.16, 2.3.1.9), encoded by sagt:GBSCOH1_0450.
- 3-Oxohexanoyl-CoA + NADH + H+ <-> (S)-Hydroxyhexanoyl-CoA + NAD in the cytosol. 3-Hydroxyacyl-Coa Dehydrogenase (C6:0) (EC 1.1.1.211, 1.1.1.35), encoded by sagt:GBSCOH1_1524.
- (S)-Hydroxyhexanoyl-CoA <-> (2E)-Hexenoyl-CoA + H2O in the cytosol. Enoyl-Coa Hydratase (C6:0) (EC 4.2.1.-, 4.2.1.17, 4.2.1.74), encoded by dex:HWD60_13890.

Genes: sagt:GBSCOH1_1524, dex:HWD60_13890, sagt:GBSCOH1_0450